One subsystem of AGORA2 Staphylococcus aureus M0288, a genome-scale metabolic model of Staphylococcus aureus M0288, version 2.01: 3 reactions and 2 genes.

- 6,7-dihydrobiopterin + H+ + NADH -> NAD+ + 5,6,7,8-tetrahydrobiopterin in the cytosol. 6, 7-Dihydropteridine Reductase (EC 1.5.1.34), encoded by B960_RS14465. MetaNetX MNXR97436.
- GTP + H2O -> 7,8-dihydroneopterin 3-triphosphate(4-) + Formate + H+ in the cytosol. GTP Cyclohydrolase I (EC 3.5.4.16), encoded by 1224927.3.50_2.peg. Rhea 17476; KEGG R00424; MetaNetX MNXR100453.
- 6,7-dihydrobiopterin + H+ + NADPH -> NADP+ + 5,6,7,8-tetrahydrobiopterin in the cytosol. NADPH:6, 7-Dihydropteridine Oxidoreductase Ec:1.5.1.34, encoded by B960_RS14465. MetaNetX MNXR105334.

Genes: B960_RS14465, 1224927.3.50_2.peg

Subsystem: Tetrahydrobiopterin metabolism